Vitamin B6 metabolism in Alistipes sp cv1 ERR1022444
Subsystem of AGORA2 Alistipes sp cv1 ERR1022444, a genome-scale metabolic model of Alistipes sp cv1 ERR1022444, version 2.01. It holds 12 reactions and 9 genes.

1. O-Phospho-4-hydroxy-L-threonine:2-oxoglutarate aminotransferase, EC 2.6.1.52
   L-glutamate + 2-Oxo-3-hydroxy-4-phosphobutanoate <-> 2-Oxoglutarate + O-Phospho-4-hydroxy-L-threonine  (cytosol)
   Genes: Alistipes_sp_cv1_ERR1022444.RAST.CDS.1259 or Alistipes_sp_cv1_ERR1022444.RAST.CDS.1215
   MetaNetX MNXR32039

2. 4-Hydroxy-L-threonine synthase, EC 4.2.3.1
   H2O + O-Phospho-4-hydroxy-L-threonine -> 4-Hydroxy-L-threonine + phosphate  (cytosol)
   Genes: Alistipes_sp_cv1_ERR1022444.RAST.CDS.6074 or Alistipes_sp_cv1_ERR1022444.RAST.CDS.3024
   MetaNetX MNXR239

3. NAD-dependent threonine 4-phosphate dehydrogenase, EC 1.1.1.262
   NAD+ + O-Phospho-4-hydroxy-L-threonine <-> 2-Amino-3-oxo-4-phosphonooxybutyrate + H+ + NADH  (cytosol)
   Genes: Alistipes_sp_cv1_ERR1022444.RAST.CDS.5483
   MetaNetX MNXR85368

4. 4-(phosphonooxy)threonine:NAD oxidoreductase
   NAD+ + O-Phospho-4-hydroxy-L-threonine <-> 3-Amino-2-oxopropyl phosphate + CO2 + NADH  (cytosol)
   Genes: Alistipes_sp_cv1_ERR1022444.RAST.CDS.5483

5. pyridoxine 5-phosphate synthase, EC 2.6.99.2
   3-Amino-2-oxopropyl phosphate + 1-deoxy-D-xylulose 5-phosphate -> 2 H2O + H+ + Pyridoxine 5-phosphate + phosphate  (cytosol)
   Genes: Alistipes_sp_cv1_ERR1022444.RAST.CDS.5886
   MetaNetX MNXR8716

6. Pyridoxine 5-Phosphate Oxidase, EC 1.4.3.5
   O2 + Pyridoxine 5-phosphate -> Hydrogen peroxide + Pyridoxal 5-phosphate  (cytosol)
   Genes: Alistipes_sp_cv1_ERR1022444.RAST.CDS.5040
   MetaNetX MNXR4138

7. Pyridoxal 5-Phosphate Phosphatase, EC 3.1.3.74
   H2O + Pyridoxal 5-phosphate -> phosphate + Pyridoxal  (cytosol)
   Genes: Alistipes_sp_cv1_ERR1022444.RAST.CDS.1285
   Rhea 20536; KEGG R00173; MetaNetX MNXR103368

8. Pyridoxal Kinase, EC 2.7.1.35
   ATP + Pyridoxal -> ADP + H+ + Pyridoxal 5-phosphate  (cytosol)
   Genes: Alistipes_sp_cv1_ERR1022444.RAST.CDS.3166
   Rhea 10227; KEGG R00174; MetaNetX MNXR103361

9. pyridoxine 5-phosphate oxidase (anaerboic, EC 1.4.3.5
   NAD+ + Pyridoxine 5-phosphate -> H+ + NADH + Pyridoxal 5-phosphate  (cytosol)

10. Pyridoxamine Kinase, EC 2.7.1.35
   ATP + Pyridoxamine -> ADP + H+ + Pyridoxamine 5-phosphate  (cytosol)
   Genes: Alistipes_sp_cv1_ERR1022444.RAST.CDS.3166
   Rhea 25107; KEGG R02493; MetaNetX MNXR103357

11. Pyridoxamine 5-Phosphate Oxidase, EC 1.4.3.5
   H2O + O2 + Pyridoxamine 5-phosphate -> Hydrogen peroxide + Ammonium + Pyridoxal 5-phosphate  (cytosol)
   Genes: Alistipes_sp_cv1_ERR1022444.RAST.CDS.5040
   MetaNetX MNXR84084

12. Pyridoxine Kinase, EC 2.7.1.35
   ATP + Pyridoxine -> ADP + H+ + Pyridoxine 5-phosphate  (cytosol)
   Genes: Alistipes_sp_cv1_ERR1022444.RAST.CDS.3166
   Rhea 25111; KEGG R01909; MetaNetX MNXR103362

Genes: Alistipes_sp_cv1_ERR1022444.RAST.CDS.6074, Alistipes_sp_cv1_ERR1022444.RAST.CDS.3024, Alistipes_sp_cv1_ERR1022444.RAST.CDS.1259, Alistipes_sp_cv1_ERR1022444.RAST.CDS.1215, Alistipes_sp_cv1_ERR1022444.RAST.CDS.5040, Alistipes_sp_cv1_ERR1022444.RAST.CDS.5886, Alistipes_sp_cv1_ERR1022444.RAST.CDS.5483, Alistipes_sp_cv1_ERR1022444.RAST.CDS.3166, Alistipes_sp_cv1_ERR1022444.RAST.CDS.1285